One subsystem of AGORA2 Lactococcus lactis subsp lactis YF11, a genome-scale metabolic model of Lactococcus lactis subsp lactis YF11, version 2.01: 3 reactions and 7 genes.
Reactions are grouped by the subsystem they have in other AGORA2 strains.

reaction | equation | compartment | EC | gene rule | PMID
prephenate dehydrogenase | Nicotinamide adenine dinucleotide + Prephenate → 3-(4-hydroxyphenyl)pyruvate + Carbon dioxide + Nicotinamide adenine dinucleotide - reduced | cytoplasm | 1.3.1.12 | 1149132.3.1704_15.peg | -
Tyrosine Transaminase | 2-Oxoglutarate + L-tyrosine ⇌ 3-(4-hydroxyphenyl)pyruvate + L-glutamate | cytoplasm | 2.6.1.1, 2.6.1.5, 2.6.1.57, 2.6.1.9 | 1149132.3.1093_20.peg or 1149132.3.1795_21.peg or 1149132.3.1951_21.peg or 1149132.3.2056_21.peg or 1149132.3.31_18.peg | -
PrephenateNADP+ oxidoreductase(decarboxylating) | Nicotinamide adenine dinucleotide phosphate + Prephenate → 3-(4-hydroxyphenyl)pyruvate + Carbon dioxide + Nicotinamide adenine dinucleotide phosphate - reduced | cytoplasm | 1.3.1.13 | OUA_RS0108645 | -

Subsystem: Tyrosine metabolism